A KEGG organism pathway
Organism: Streptomyces camelliae (Prokaryotes > Bacteria > Actinomycetota > Streptomyces) (part 3 of 3)
The steps and any description are KEGG's general ones. This genome's genes are matched to them by orthology.

## Further reactions
* ADP <=> ATP. ATP + H2O <=> ADP + Orthophosphate (R00086, EC 3.6.1.15). Catalysed by nucleoside-triphosphatase: O1G22_36460.
* Links D-Glyceraldehyde and D-Glycerate. D-Glyceraldehyde + NAD+ + H2O <=> D-Glycerate + NADH + H+ (R01752, EC 1.2.1.3). Catalysed by aldehyde dehydrogenase (NAD+): O1G22_15925, O1G22_18695, O1G22_29420, O1G22_33135, O1G22_37735.
* CDP-diacylglycerol <=> Phosphatidylserine. CDP-diacylglycerol + L-Serine <=> CMP + Phosphatidylserine (R01800, EC 2.7.8.8). Catalysed by CDP-diacylglycerol---serine O-phosphatidyltransferase: pssA (O1G22_08185).
* Phosphatidylserine <=> Phosphatidylethanolamine. Phosphatidylserine <=> Phosphatidylethanolamine + CO2 (R02055, EC 4.1.1.65). Catalysed by phosphatidylserine decarboxylase: O1G22_08180.
* Phosphatidate <=> CDP-diacylglycerol. CTP + Phosphatidate <=> Diphosphate + CDP-diacylglycerol (R01799, EC 2.7.7.41). Catalysed by phosphatidate cytidylyltransferase: O1G22_12425.
* Phosphatidate <=> 1-Acyl-sn-glycerol 3-phosphate. Phosphatidate + CoA <=> 1-Acyl-sn-glycerol 3-phosphate + Acyl-CoA (R02241, EC 2.3.1.51). Catalysed by 1-acyl-sn-glycerol-3-phosphate acyltransferase: O1G22_00135, O1G22_30600, O1G22_32825, O1G22_33915, O1G22_35690.
* Phosphatidylcholine <=> 1,2-Diacyl-sn-glycerol. Phosphatidylcholine + H2O <=> 1,2-Diacyl-sn-glycerol + Choline phosphate (R01312, EC 3.1.4.3). Catalysed by phospholipase C: O1G22_04220, O1G22_06780, O1G22_07255, O1G22_37620.
* Links Triacylglycerol and 1,2-Diacyl-sn-glycerol. Triacylglycerol + CoA <=> 1,2-Diacyl-sn-glycerol + Acyl-CoA (R02251, EC 2.3.1.20). Catalysed by wax synthase / diacylglycerol O-acyltransferase: O1G22_06180.
* Phosphatidylethanolamine <=> 1,2-Diacyl-sn-glycerol. Phosphatidylethanolamine + H2O <=> 1,2-Diacyl-sn-glycerol + Ethanolamine phosphate (R02052, EC 3.1.4.3). Catalysed by phospholipase C: O1G22_04220, O1G22_06780, O1G22_07255, O1G22_37620.
* Phosphatidylethanolamine <=> Phosphatidyl-N-methylethanolamine. S-Adenosyl-L-methionine + Phosphatidylethanolamine <=> S-Adenosyl-L-homocysteine + Phosphatidyl-N-methylethanolamine (R02056, EC 2.1.1.17). Catalysed by phosphatidylethanolamine/phosphatidyl-N-methylethanolamine N-methyltransferase: O1G22_03090.
* Phosphatidyl-N-methylethanolamine <=> Phosphatidyl-N-dimethylethanolamine. S-Adenosyl-L-methionine + Phosphatidyl-N-methylethanolamine <=> S-Adenosyl-L-homocysteine + Phosphatidyl-N-dimethylethanolamine (R03424, EC 2.1.1.71). Catalysed by phosphatidylethanolamine/phosphatidyl-N-methylethanolamine N-methyltransferase: O1G22_03090.
* Phosphatidyl-N-dimethylethanolamine <=> Phosphatidylcholine. S-Adenosyl-L-methionine + Phosphatidyl-N-dimethylethanolamine <=> S-Adenosyl-L-homocysteine + Phosphatidylcholine (R01320, EC 2.1.1.71). Catalysed by phosphatidylethanolamine/phosphatidyl-N-methylethanolamine N-methyltransferase: O1G22_03090.
* ADP <=> ATP. ATP + NDP <=> ADP + Nucleoside triphosphate (R00331, EC 2.7.4.6). Catalysed by nucleoside-diphosphate kinase: ndk (O1G22_27965).
* L-Ornithine <=> L-Glutamate 5-semialdehyde. L-Ornithine + 2-Oxoglutarate <=> L-Glutamate 5-semialdehyde + L-Glutamate (R00667, EC 2.6.1.13). Catalysed by ornithine--oxo-acid transaminase: O1G22_06910, rocD (O1G22_16285), rocD (O1G22_35705).
* L-Glutamate 5-semialdehyde <=> L-Glutamyl 5-phosphate. L-Glutamate 5-semialdehyde + Orthophosphate + NADP+ <=> L-Glutamyl 5-phosphate + NADPH + H+ (R03313, EC 1.2.1.41). Catalysed by glutamate-5-semialdehyde dehydrogenase: O1G22_28105.
* N-Acetyl-L-glutamate 5-semialdehyde <=> N-Acetyl-L-glutamate 5-phosphate. N-Acetyl-L-glutamate 5-semialdehyde + Orthophosphate + NADP+ <=> N-Acetyl-L-glutamate 5-phosphate + NADPH + H+ (R03443, EC 1.2.1.38). Catalysed by N-acetyl-gamma-glutamyl-phosphate reductase: argC (O1G22_33795).
* S-Adenosylmethioninamine + Putrescine <=> Spermidine. S-Adenosylmethioninamine + Putrescine <=> 5'-Methylthioadenosine + Spermidine (R01920, EC 2.5.1.16). Catalysed by spermidine synthase: O1G22_19510.
* sn-Glycerol 3-phosphate <=> Glycerone phosphate. sn-Glycerol 3-phosphate + NAD+ <=> Glycerone phosphate + NADH + H+ (R00842, EC 1.1.1.94). Catalysed by glycerol-3-phosphate dehydrogenase (NAD(P)+): O1G22_12725.
* sn-Glycerol 3-phosphate <=> Glycerone phosphate. sn-Glycerol 3-phosphate + NADP+ <=> Glycerone phosphate + NADPH + H+ (R00844, EC 1.1.1.94). Catalysed by glycerol-3-phosphate dehydrogenase (NAD(P)+): O1G22_12725.
* sn-Glycerol 3-phosphate <=> Glycerone phosphate. sn-Glycerol 3-phosphate + FAD <=> Glycerone phosphate + FADH2 (R00848, EC 1.1.5.3). Catalysed by glycerol-3-phosphate dehydrogenase: O1G22_03890, O1G22_06345, O1G22_16675, O1G22_33395.
* D-Ribulose 5-phosphate <=> D-Xylulose 5-phosphate (R01529, EC 5.1.3.1). Catalysed by ribulose-phosphate 3-epimerase: rpe (O1G22_34445).
* 2-Polyprenyl-6-methoxy-1,4-benzoquinone <=> 2-Polyprenyl-3-methyl-6-methoxy-1,4-benzoquinone. 2-Polyprenyl-6-methoxy-1,4-benzoquinone + S-Adenosyl-L-methionine <=> 2-Polyprenyl-3-methyl-6-methoxy-1,4-benzoquinone + S-Adenosyl-L-homocysteine (R08774). Catalysed by demethylmenaquinone methyltransferase / 2-methoxy-6-polyprenyl-1,4-benzoquinol methylase: O1G22_17715.
* D-Fructose 6-phosphate <=> D-Fructose 1,6-bisphosphate. ATP + D-Fructose 6-phosphate <=> ADP + D-Fructose 1,6-bisphosphate (R00756, EC 2.7.1.11). Catalysed by ATP-dependent phosphofructokinase / diphosphate-dependent phosphofructokinase: O1G22_13590, O1G22_30615, O1G22_35730.
* D-Fructose 1,6-bisphosphate <=> Glycerone phosphate + D-Glyceraldehyde 3-phosphate (R01068, EC 4.1.2.13). Catalysed by fructose-bisphosphate aldolase, class II: fbaA (O1G22_19490), O1G22_36905, O1G22_41110.
* D-Glyceraldehyde 3-phosphate <=> Glycerone phosphate (R01015, EC 5.3.1.1). Catalysed by triosephosphate isomerase (TIM): tpiA (O1G22_31730).
* D-Glyceraldehyde 3-phosphate <=> 3-Phospho-D-glyceroyl phosphate. D-Glyceraldehyde 3-phosphate + Orthophosphate + NAD+ <=> 3-Phospho-D-glyceroyl phosphate + NADH + H+ (R01061, EC 1.2.1.12). Catalysed by glyceraldehyde 3-phosphate dehydrogenase (phosphorylating): gap (O1G22_03730), gap (O1G22_31720), O1G22_38540.
* D-Glyceraldehyde 3-phosphate + D-Fructose 6-phosphate <=> D-Erythrose 4-phosphate + D-Xylulose 5-phosphate. D-Fructose 6-phosphate + D-Glyceraldehyde 3-phosphate <=> D-Erythrose 4-phosphate + D-Xylulose 5-phosphate (R01067, EC 2.2.1.1). Catalysed by transketolase: O1G22_06790, tkt (O1G22_07390), O1G22_08050, tkt (O1G22_31815), O1G22_44235, O1G22_44240.
* D-Glyceraldehyde 3-phosphate + Sedoheptulose 7-phosphate <=> D-Xylulose 5-phosphate + D-Ribose 5-phosphate. Sedoheptulose 7-phosphate + D-Glyceraldehyde 3-phosphate <=> D-Ribose 5-phosphate + D-Xylulose 5-phosphate (R01641, EC 2.2.1.1). Catalysed by transketolase: O1G22_06790, tkt, O1G22_08050, O1G22_44235, O1G22_44240.
* D-Ribose 5-phosphate <=> 5-Phospho-alpha-D-ribose 1-diphosphate. ATP + D-Ribose 5-phosphate <=> AMP + 5-Phospho-alpha-D-ribose 1-diphosphate (R01049, EC 2.7.6.1). Catalysed by ribose-phosphate pyrophosphokinase: O1G22_05570, O1G22_24810.
* D-Ribose 5-phosphate <=> D-Ribulose 5-phosphate (R01056, EC 5.3.1.6). Catalysed by ribose 5-phosphate isomerase B: O1G22_27875, O1G22_37480.
* D-Glyceraldehyde 3-phosphate + Sedoheptulose 7-phosphate <=> D-Erythrose 4-phosphate + D-Fructose 6-phosphate. Sedoheptulose 7-phosphate + D-Glyceraldehyde 3-phosphate <=> D-Erythrose 4-phosphate + D-Fructose 6-phosphate (R08575, EC 2.2.1.2). Catalysed by transaldolase: tal (O1G22_07395), tal (O1G22_31810).
* D-Fructose 6-phosphate <=> D-Fructose 1,6-bisphosphate. D-Fructose 1,6-bisphosphate + H2O <=> D-Fructose 6-phosphate + Orthophosphate (R00762, EC 3.1.3.11). Catalysed by fructose-1,6-bisphosphatase II: glpX (O1G22_15355).
* D-Fructose 6-phosphate <=> D-Fructose 1,6-bisphosphate. Diphosphate + D-Fructose 6-phosphate <=> Orthophosphate + D-Fructose 1,6-bisphosphate (R00764, EC 2.7.1.90). Catalysed by ATP-dependent phosphofructokinase / diphosphate-dependent phosphofructokinase: O1G22_13590, O1G22_30615, O1G22_35730.
* 2-Oxoadipate <=> Glutaryl-CoA. 2-Oxoadipate + CoA + NAD+ <=> Glutaryl-CoA + CO2 + NADH + H+ (R01933, EC 1.2.1.-). Catalysed by dihydrolipoyl dehydrogenase: lpdA.
* Glutaryl-CoA <=> Crotonoyl-CoA. Glutaryl-CoA + Electron-transferring flavoprotein <=> Crotonoyl-CoA + Reduced electron-transferring flavoprotein + CO2 (R02488, EC 1.3.8.6). Catalysed by glutaryl-CoA dehydrogenase: O1G22_32870.
* Deacetylcephalosporin C <=> Cephalosporin C. Cephalosporin C + H2O <=> Deacetylcephalosporin C + Acetate (R03062, EC 3.1.1.41). Catalysed by cephalosporin-C deacetylase: O1G22_01325, O1G22_37235.
* Cephalosporin C <=> (7R)-7-(5-Carboxy-5-oxopentanoyl)aminocephalosporinate. Cephalosporin C + H2O + Oxygen <=> (7R)-7-(5-Carboxy-5-oxopentanoyl)aminocephalosporinate + Ammonia + Hydrogen peroxide (R07400, EC 1.4.3.3). Catalysed by D-amino-acid oxidase: O1G22_07050.
* 1-Deoxypentalenate <=> Pentalenate. 1-Deoxypentalenate + Reduced ferredoxin + Oxygen <=> Pentalenate + Oxidized ferredoxin + H2O (R10158, EC 1.14.15.11). Catalysed by pentalenic acid synthase: O1G22_05515.
* Indole <=> L-Tryptophan. L-Serine + Indole <=> L-Tryptophan + H2O (R00674, EC 4.2.1.20). Catalysed by tryptophan synthase alpha chain: trpA; tryptophan synthase beta chain: trpB; tryptophan synthase beta chain: O1G22_20935.
* Urea <=> Urea-1-carboxylate. ATP + Urea + HCO3- <=> ADP + Orthophosphate + Urea-1-carboxylate (R00774, EC 6.3.4.6). Catalysed by urea/guanidine carboxylase: uca (O1G22_00515).
* Urea-1-carboxylate <=> CO2. Urea-1-carboxylate + H2O <=> 2 CO2 + 2 Ammonia (R00005, EC 3.5.1.54). Catalysed by allophanate hydrolase: O1G22_00520.
* L-Arginine <=> L-Citrulline. L-Arginine + H2O <=> L-Citrulline + Ammonia (R00552, EC 3.5.3.6). Catalysed by arginine deiminase: O1G22_10495.
* Agmatine <=> N-Carbamoylputrescine. Agmatine + H2O <=> N-Carbamoylputrescine + Ammonia (R01416, EC 3.5.3.12). Catalysed by agmatine deiminase: O1G22_12950.
* Propanoyl-CoA <=> (S)-Methylmalonyl-CoA. ATP + Propanoyl-CoA + HCO3- <=> ADP + Orthophosphate + (S)-Methylmalonyl-CoA (R01859, EC 6.4.1.3). Catalysed by acetyl-CoA/propionyl-CoA/long-chain acyl-CoA carboxylase, biotin carboxylase, biotin carboxyl carrier protein: O1G22_15885, O1G22_27460; propionyl-CoA/long-chain acyl-CoA carboxylase carboxyl transferase subunit: O1G22_15860; acyl-CoA carboxylase epsilon subunit: O1G22_15865.
* Prephenate <=> 3-(4-Hydroxyphenyl)pyruvate. Prephenate + NAD+ <=> 3-(4-Hydroxyphenyl)pyruvate + CO2 + NADH + H+ (R01728, EC 1.3.1.12). Catalysed by prephenate dehydrogenase: O1G22_32815.
* Isocitrate <=> Oxalosuccinate. Isocitrate + NADP+ <=> Oxalosuccinate + NADPH + H+ (R01899, EC 1.1.1.42). Catalysed by isocitrate dehydrogenase: O1G22_06370.
* Oxalosuccinate <=> 2-Oxoglutarate. Oxalosuccinate <=> 2-Oxoglutarate + CO2 (R00268, EC 1.1.1.42). Catalysed by isocitrate dehydrogenase: O1G22_06370.
* (S)-Malate <=> Fumarate. (S)-Malate <=> Fumarate + H2O (R01082, EC 4.2.1.2). Catalysed by fumarate hydratase, class I: O1G22_15370; fumarate hydratase, class II: O1G22_15385.
* D-Glucose 1-phosphate <=> alpha-D-Glucose 6-phosphate (R00959, EC 5.4.2.2). Catalysed by phosphoglucomutase: pgm (O1G22_38605).
* alpha-D-Glucose 6-phosphate <=> beta-D-Glucose 6-phosphate (R02739, EC 5.3.1.9). Catalysed by glucose-6-phosphate isomerase: pgi (O1G22_07410), pgi (O1G22_31745).
* beta-D-Glucose 6-phosphate <=> D-Glucono-1,5-lactone 6-phosphate. beta-D-Glucose 6-phosphate + NADP+ <=> D-Glucono-1,5-lactone 6-phosphate + NADPH + H+ (R02736, EC 1.1.1.363, 1.1.1.49). Catalysed by glucose-6-phosphate 1-dehydrogenase: zwf (O1G22_07400), zwf (O1G22_31805).
* D-Glucono-1,5-lactone 6-phosphate <=> 6-Phospho-D-gluconate. D-Glucono-1,5-lactone 6-phosphate + H2O <=> 6-Phospho-D-gluconate (R02035, EC 3.1.1.31). Catalysed by 6-phosphogluconolactonase: pgl (O1G22_31795); 6-phosphogluconolactonase: O1G22_05645.
* 6-Phospho-D-gluconate <=> D-Ribulose 5-phosphate. 6-Phospho-D-gluconate + NADP+ <=> D-Ribulose 5-phosphate + CO2 + NADPH + H+ (R01528, EC 1.1.1.44). Catalysed by 6-phosphogluconate dehydrogenase: gndA (O1G22_06215), gnd (O1G22_07415), gnd (O1G22_21095).
* 6-Phospho-D-gluconate <=> D-Ribulose 5-phosphate. 6-Phospho-D-gluconate + NAD+ <=> D-Ribulose 5-phosphate + CO2 + NADH + H+ (R10221, EC 1.1.1.343). Catalysed by 6-phosphogluconate dehydrogenase: gndA, gnd.
* beta-D-Glucose 6-phosphate <=> D-Glucono-1,5-lactone 6-phosphate. beta-D-Glucose 6-phosphate + NAD+ <=> D-Glucono-1,5-lactone 6-phosphate + NADH + H+ (R10907, EC 1.1.1.363). Catalysed by glucose-6-phosphate 1-dehydrogenase: zwf.
* alpha-D-Glucose 6-phosphate <=> beta-D-Fructose 6-phosphate (R02740, EC 5.3.1.9). Catalysed by glucose-6-phosphate isomerase: pgi.
* alpha-D-Glucose 6-phosphate <=> D-Fructose 6-phosphate (R13199, EC 5.3.1.9). Catalysed by glucose-6-phosphate isomerase: pgi.
* D-Glucose 1-phosphate <=> D-Glucose 6-phosphate (R08639, EC 5.4.2.2). Catalysed by phosphoglucomutase: pgm.
* D-Glucose 6-phosphate <=> D-Glucose. ATP + D-Glucose <=> ADP + D-Glucose 6-phosphate (R00299, EC 2.7.1.2). Catalysed by glucokinase: O1G22_08790, O1G22_23115, O1G22_30580, O1G22_36800.
* D-Gluconic acid <=> 6-Phospho-D-gluconate. ATP + D-Gluconic acid <=> ADP + 6-Phospho-D-gluconate (R01737, EC 2.7.1.12). Catalysed by gluconokinase: O1G22_33280.
* D-Glucose 6-phosphate <=> D-Fructose 6-phosphate (R00771, EC 5.3.1.9). Catalysed by glucose-6-phosphate isomerase: pgi.
* D-Glucose 6-phosphate <=> 1D-myo-Inositol 3-phosphate (R07324, EC 5.5.1.4). Catalysed by myo-inositol-1-phosphate synthase: O1G22_21200, O1G22_44020.
* 1D-myo-Inositol 3-phosphate <=> myo-Inositol. 1D-myo-Inositol 3-phosphate + H2O <=> myo-Inositol + Orthophosphate (R01187, EC 3.1.3.25). Catalysed by myo-inositol-1(or 4)-monophosphatase: O1G22_04375, O1G22_11050, O1G22_26250.
* myo-Inositol <=> 2,4,6/3,5-Pentahydroxycyclohexanone. myo-Inositol + NAD+ <=> 2,4,6/3,5-Pentahydroxycyclohexanone + NADH + H+ (R01183, EC 1.1.1.18). Catalysed by myo-inositol 2-dehydrogenase / D-chiro-inositol 1-dehydrogenase: O1G22_04350, O1G22_06595, O1G22_08815, O1G22_37625, O1G22_40135.
* Starch <=> D-Glucose 1-phosphate. Starch + Orthophosphate <=> Amylose + D-Glucose 1-phosphate (R02111, EC 2.4.1.1). Catalysed by glycogen phosphorylase: O1G22_13500; 4-alpha-glucanotransferase: malQ (O1G22_27675).
* Starch <=> Maltose + Dextrin. Starch <=> Dextrin + Maltose (R02112, EC 3.2.1.1). Catalysed by alpha-amylase: O1G22_29925; maltose alpha-D-glucosyltransferase / alpha-amylase: treS (O1G22_13510), treS (O1G22_38115).
* Maltodextrin <=> Maltose. Maltodextrin + H2O <=> Maltose (R11262, EC 3.2.1.1). Catalysed by alpha-amylase: O1G22_29925; maltose alpha-D-glucosyltransferase / alpha-amylase: treS.
* alpha,alpha-Trehalose <=> D-Glucose. alpha,alpha-Trehalose + Orthophosphate <=> D-Glucose + beta-D-Glucose 1-phosphate (R02727, EC 2.4.1.64). Catalysed by alpha,alpha-trehalose phosphorylase: O1G22_04995.
* L-Homoserine <=> O-Succinyl-L-homoserine. Succinyl-CoA + L-Homoserine <=> CoA + O-Succinyl-L-homoserine (R01777, EC 2.3.1.46). Catalysed by homoserine O-acetyltransferase/O-succinyltransferase: O1G22_06380.
* O-Succinyl-L-homoserine <=> Succinate + L-Cystathionine. O-Succinyl-L-homoserine + L-Cysteine <=> L-Cystathionine + Succinate (R03260, EC 2.5.1.48). Catalysed by cystathionine gamma-synthase: O1G22_15735.
* Succinate <=> Succinyl-CoA. ATP + Succinate + CoA <=> ADP + Orthophosphate + Succinyl-CoA (R00405, EC 6.2.1.5). Catalysed by succinyl-CoA synthetase alpha subunit: sucD (O1G22_16485); succinyl-CoA synthetase beta subunit: sucC (O1G22_16490).
* Succinate <=> Fumarate. Quinone + Succinate <=> Hydroquinone + Fumarate (R02164, EC 1.3.5.1). Catalysed by succinate dehydrogenase flavoprotein subunit: O1G22_05985, O1G22_15205, sdhA (O1G22_16210); succinate dehydrogenase iron-sulfur subunit: O1G22_05980, O1G22_15210, O1G22_16215; succinate dehydrogenase cytochrome b subunit: O1G22_05990, sdhC (O1G22_16200); succinate dehydrogenase membrane anchor subunit: O1G22_16205.
* L-Threonine <=> Glycine. L-Threonine <=> Glycine + Acetaldehyde (R00751, EC 4.1.2.48). Catalysed by threonine aldolase: O1G22_36755, ltaE (O1G22_40835).
* L-Threonine <=> 2-Oxobutanoate. L-Threonine <=> 2-Oxobutanoate + Ammonia (R00996, EC 4.3.1.19). Catalysed by threonine dehydratase: ilvA, O1G22_37935.
* Penicillin <=> 6-Aminopenicillanate. Penicillin + H2O <=> Carboxylate + 6-Aminopenicillanate (R02170, EC 3.5.1.11). Catalysed by penicillin G amidase: O1G22_21835, O1G22_24480.
* Penicillin <=> Penicilloic acid. Penicillin + H2O <=> Penicilloic acid (R06363, EC 3.5.2.6). Catalysed by beta-lactamase class A: O1G22_02220.
* Fe-coproporphyrin III <=> Coproporphyrin III. Fe-coproporphyrin III + 2 H+ <=> Coproporphyrin III + Fe2+ (R11329, EC 4.99.1.9). Catalysed by protoporphyrin/coproporphyrin ferrochelatase: O1G22_11055.
* Aminofructose 6-phosphate <=> Iminoerythrose 4-phosphate. Aminofructose 6-phosphate + D-Ribose 5-phosphate <=> Iminoerythrose 4-phosphate + Sedoheptulose 7-phosphate (R06590, EC 2.2.1.1). Catalysed by transketolase: O1G22_06790, tkt, O1G22_08050, O1G22_44235, O1G22_44240.
* AMP <=> ADP. ATP + AMP <=> 2 ADP (R00127, EC 2.7.4.3). Catalysed by adenylate kinase: O1G22_16940.
* IMP <=> 1-(5'-Phosphoribosyl)-5-formamido-4-imidazolecarboxamide. IMP + H2O <=> 1-(5'-Phosphoribosyl)-5-formamido-4-imidazolecarboxamide (R01127, EC 3.5.4.10). Catalysed by phosphoribosylaminoimidazolecarboxamide formyltransferase / IMP cyclohydrolase: purH (O1G22_16440).
* IMP <=> Xanthosine 5'-phosphate. IMP + NAD+ + H2O <=> Xanthosine 5'-phosphate + NADH + H+ (R01130, EC 1.1.1.205). Catalysed by IMP dehydrogenase: O1G22_16690, guaB (O1G22_16695).
* Xanthosine 5'-phosphate <=> Xanthine. Xanthosine 5'-phosphate + Diphosphate <=> Xanthine + 5-Phospho-alpha-D-ribose 1-diphosphate (R02142, EC 2.4.2.8). Catalysed by hypoxanthine phosphoribosyltransferase: hpt (O1G22_18630).
* Xanthosine 5'-phosphate <=> Xanthosine. Xanthosine 5'-phosphate + H2O <=> Xanthosine + Orthophosphate (R02719, EC 3.1.3.5). Catalysed by 5'-nucleotidase: O1G22_33580; 5'-nucleotidase: O1G22_26500.
* Xanthosine <=> Xanthine. Xanthosine + Orthophosphate <=> Xanthine + alpha-D-Ribose 1-phosphate (R02297, EC 2.4.2.1). Catalysed by purine-nucleoside phosphorylase: O1G22_15905.
* L-Asparagine <=> L-Aspartate. L-Asparagine + H2O <=> L-Aspartate + Ammonia (R00485, EC 3.5.1.1). Catalysed by L-asparaginase: O1G22_02935.
* Sulfate <=> Adenylyl sulfate. ATP + Sulfate <=> Diphosphate + Adenylyl sulfate (R00529, EC 2.7.7.4). Catalysed by sulfate adenylyltransferase subunit 1: O1G22_09730; sulfate adenylyltransferase subunit 2: cysD (O1G22_09725).
* L-Asparagine <=> L-Aspartate. ATP + L-Aspartate + L-Glutamine + H2O <=> AMP + Diphosphate + L-Asparagine + L-Glutamate (R00578, EC 6.3.5.4). Catalysed by asparagine synthase (glutamine-hydrolysing): asnB (O1G22_01445), asnB (O1G22_37640).
* N-Acetylornithine <=> L-Ornithine. N-Acetylornithine + H2O <=> Acetate + L-Ornithine (R00669, EC 3.5.1.16). Catalysed by acetylornithine deacetylase: O1G22_18070.
* Ethanol <=> Acetaldehyde. Ethanol + NADP+ <=> Acetaldehyde + NADPH + H+ (R00746, EC 1.1.1.2). Catalysed by alcohol dehydrogenase (NADP+): O1G22_10850, O1G22_15785.
* Ethanol <=> Acetaldehyde. Ethanol + NAD+ <=> Acetaldehyde + NADH + H+ (R00754, EC 1.1.1.1). Catalysed by S-(hydroxymethyl)glutathione dehydrogenase / alcohol dehydrogenase: O1G22_29530, O1G22_33140; alcohol dehydrogenase, propanol-preferring: O1G22_27165, O1G22_40290.
* 5-Phosphoribosylamine <=> 5-Phospho-alpha-D-ribose 1-diphosphate. 5-Phosphoribosylamine + Diphosphate + L-Glutamate <=> L-Glutamine + 5-Phospho-alpha-D-ribose 1-diphosphate + H2O (R01072, EC 2.4.2.14). Catalysed by amidophosphoribosyltransferase: purF (O1G22_21970).
* L-Leucine <=> 4-Methyl-2-oxopentanoate. L-Leucine + H2O + NAD+ <=> 4-Methyl-2-oxopentanoate + Ammonia + NADH + H+ (R01088, EC 1.4.1.9). Catalysed by leucine dehydrogenase: O1G22_39745.
* L-Leucine <=> 4-Methyl-2-oxopentanoate. L-Leucine + 2-Oxoglutarate <=> 4-Methyl-2-oxopentanoate + L-Glutamate (R01090, EC 2.6.1.42). Catalysed by branched-chain amino acid aminotransferase: O1G22_12970, O1G22_34030.
* Butanoyl-CoA <=> Crotonoyl-CoA. Butanoyl-CoA + FAD <=> FADH2 + Crotonoyl-CoA (R01175, EC 1.3.8.7). Catalysed by acyl-CoA dehydrogenase: O1G22_08560, O1G22_10460, O1G22_33220.
* alpha-D-Glucose <=> beta-D-Glucose (R01602, EC 5.1.3.3). Catalysed by aldose 1-epimerase: O1G22_09015, O1G22_19500, O1G22_28950, O1G22_29040.
* beta-D-Glucose <=> beta-D-Glucose 6-phosphate. ATP + beta-D-Glucose <=> ADP + beta-D-Glucose 6-phosphate (R01600, EC 2.7.1.2). Catalysed by glucokinase: O1G22_08790, O1G22_23115, O1G22_30580, O1G22_36800.
* beta-D-Glucose <=> beta-D-Glucose 6-phosphate. Polyphosphate + beta-D-Glucose <=> Polyphosphate + beta-D-Glucose 6-phosphate (R02187, EC 2.7.1.63). Catalysed by polyphosphate glucokinase: O1G22_15320.
* Apo-[acyl-carrier protein] <=> Acyl-carrier protein. CoA + Apo-[acyl-carrier protein] <=> Adenosine 3',5'-bisphosphate + Acyl-carrier protein (R01625, EC 2.7.8.7). Catalysed by holo-[acyl-carrier protein] synthase: O1G22_16850; enterobactin synthetase component D / holo-[acyl-carrier protein] synthase: O1G22_07305, O1G22_27465.
* alpha-D-Glucose <=> alpha-D-Glucose 6-phosphate. ATP + alpha-D-Glucose <=> ADP + alpha-D-Glucose 6-phosphate (R01786, EC 2.7.1.2). Catalysed by glucokinase: O1G22_08790, O1G22_23115, O1G22_30580, O1G22_36800.
* (S)-3-Hydroxybutanoyl-CoA <=> Acetoacetyl-CoA. (S)-3-Hydroxybutanoyl-CoA + NAD+ <=> Acetoacetyl-CoA + NADH + H+ (R01975, EC 1.1.1.35). Catalysed by 3-hydroxyacyl-CoA dehydrogenase / enoyl-CoA hydratase / 3-hydroxybutyryl-CoA epimerase: O1G22_07085.
* alpha-D-Glucose <=> alpha-D-Glucose 6-phosphate. Polyphosphate + alpha-D-Glucose <=> Polyphosphate + alpha-D-Glucose 6-phosphate (R02189, EC 2.7.1.63). Catalysed by polyphosphate glucokinase: O1G22_15320.
* N-Acetylornithine <=> N-Acetyl-L-glutamate 5-semialdehyde. N-Acetylornithine + 2-Oxoglutarate <=> N-Acetyl-L-glutamate 5-semialdehyde + L-Glutamate (R02283, EC 2.6.1.11). Catalysed by acetylornithine/N-succinyldiaminopimelate aminotransferase: O1G22_33810.
* Prunasin <=> Mandelonitrile. Prunasin + H2O <=> Mandelonitrile + D-Glucose (R02558, EC 3.2.1.21). Catalysed by beta-glucosidase: O1G22_00320, O1G22_01290, O1G22_12130, O1G22_29030; beta-glucosidase: O1G22_01330, O1G22_26705, O1G22_28410.
* Long-chain alcohol <=> Wax ester. Long-chain acyl-CoA + Long-chain alcohol <=> CoA + Wax ester (R13459, EC 2.3.1.75). Catalysed by wax synthase / diacylglycerol O-acyltransferase: O1G22_06180.
* Prunasin <=> Amygdalin. Prunasin + D-Glucose <=> Amygdalin + H2O (R02985, EC 3.2.1.21). Catalysed by beta-glucosidase: O1G22_00320, O1G22_01290, O1G22_12130, O1G22_29030; beta-glucosidase: O1G22_01330, O1G22_26705, O1G22_28410.
* (S)-3-Hydroxybutanoyl-CoA <=> Crotonoyl-CoA. (S)-3-Hydroxybutanoyl-CoA <=> Crotonoyl-CoA + H2O (R03026, EC 4.2.1.17). Catalysed by enoyl-CoA hydratase: O1G22_13405; 3-hydroxyacyl-CoA dehydrogenase / enoyl-CoA hydratase / 3-hydroxybutyryl-CoA epimerase: O1G22_07085.
* (S)-2-Methylbutanoyl-CoA <=> 2-Methylbut-2-enoyl-CoA. (S)-2-Methylbutanoyl-CoA + Acceptor <=> 2-Methylbut-2-enoyl-CoA + Reduced acceptor (R03172, EC 1.3.8.5, 1.3.8.7). Catalysed by acyl-CoA dehydrogenase: O1G22_08560, O1G22_10460, O1G22_33220; short-chain 2-methylacyl-CoA dehydrogenase: O1G22_26825.
* Links (S)-2-Methylbutanoyl-CoA and CoA. (S)-2-Methylbutanoyl-CoA + Enzyme N6-(dihydrolipoyl)lysine <=> CoA + [Dihydrolipoyllysine-residue (2-methylpropanoyl)transferase] S-(2-methylbutanoyl)dihydrolipoyllysine (R03174, EC 2.3.1.168). Catalysed by 2-oxoisovalerate dehydrogenase E2 component (dihydrolipoyl transacylase): O1G22_04785, O1G22_20620, O1G22_20680.
* 5-Phosphoribosylamine <=> 5'-Phosphoribosylglycinamide. ATP + 5-Phosphoribosylamine + Glycine <=> ADP + Orthophosphate + 5'-Phosphoribosylglycinamide (R04144, EC 6.3.4.13). Catalysed by phosphoribosylamine---glycine ligase: purD (O1G22_21890).
* 5'-Phosphoribosylglycinamide <=> 5'-Phosphoribosyl-N-formylglycinamide. 10-Formyltetrahydrofolate + 5'-Phosphoribosylglycinamide <=> Tetrahydrofolate + 5'-Phosphoribosyl-N-formylglycinamide (R04325, EC 2.1.2.2). Catalysed by phosphoribosylglycinamide formyltransferase 1: purN (O1G22_16445).
* 5'-Phosphoribosyl-N-formylglycinamide <=> 2-(Formamido)-N1-(5'-phosphoribosyl)acetamidine. ATP + 5'-Phosphoribosyl-N-formylglycinamide + L-Glutamine + H2O <=> ADP + Orthophosphate + 2-(Formamido)-N1-(5'-phosphoribosyl)acetamidine + L-Glutamate (R04463, EC 6.3.5.3). Catalysed by phosphoribosylformylglycinamidine synthase subunit PurS: purS (O1G22_21935); phosphoribosylformylglycinamidine synthase subunit PurQ / glutaminase: purQ; phosphoribosylformylglycinamidine synthase subunit PurL: purL (O1G22_21945).
* 2-(Formamido)-N1-(5'-phosphoribosyl)acetamidine <=> Aminoimidazole ribotide. ATP + 2-(Formamido)-N1-(5'-phosphoribosyl)acetamidine <=> ADP + Orthophosphate + Aminoimidazole ribotide (R04208, EC 6.3.3.1). Catalysed by phosphoribosylformylglycinamidine cyclo-ligase: purM (O1G22_21975).
* Aminoimidazole ribotide <=> 5-Carboxyamino-1-(5-phospho-D-ribosyl)imidazole. ATP + Aminoimidazole ribotide + HCO3- <=> ADP + Orthophosphate + 5-Carboxyamino-1-(5-phospho-D-ribosyl)imidazole (R07404, EC 6.3.4.18). Catalysed by 5-(carboxyamino)imidazole ribonucleotide synthase: O1G22_25210.
* 5-Carboxyamino-1-(5-phospho-D-ribosyl)imidazole <=> 1-(5-Phospho-D-ribosyl)-5-amino-4-imidazolecarboxylate (R07405, EC 5.4.99.18). Catalysed by 5-(carboxyamino)imidazole ribonucleotide mutase: purE (O1G22_25215).
* 1-(5-Phospho-D-ribosyl)-5-amino-4-imidazolecarboxylate <=> 1-(5'-Phosphoribosyl)-5-amino-4-(N-succinocarboxamide)-imidazole. ATP + 1-(5-Phospho-D-ribosyl)-5-amino-4-imidazolecarboxylate + L-Aspartate <=> ADP + Orthophosphate + 1-(5'-Phosphoribosyl)-5-amino-4-(N-succinocarboxamide)-imidazole (R04591, EC 6.3.2.6). Catalysed by phosphoribosylaminoimidazole-succinocarboxamide synthase: O1G22_21905.
* 1-(5'-Phosphoribosyl)-5-amino-4-(N-succinocarboxamide)-imidazole <=> 1-(5'-Phosphoribosyl)-5-amino-4-imidazolecarboxamide. 1-(5'-Phosphoribosyl)-5-amino-4-(N-succinocarboxamide)-imidazole <=> Fumarate + 1-(5'-Phosphoribosyl)-5-amino-4-imidazolecarboxamide (R04559, EC 4.3.2.2). Catalysed by adenylosuccinate lyase: purB (O1G22_35525).
* 1-(5'-Phosphoribosyl)-5-amino-4-imidazolecarboxamide <=> 1-(5'-Phosphoribosyl)-5-formamido-4-imidazolecarboxamide. 10-Formyltetrahydrofolate + 1-(5'-Phosphoribosyl)-5-amino-4-imidazolecarboxamide <=> Tetrahydrofolate + 1-(5'-Phosphoribosyl)-5-formamido-4-imidazolecarboxamide (R04560, EC 2.1.2.3). Catalysed by phosphoribosylaminoimidazolecarboxamide formyltransferase / IMP cyclohydrolase: purH.
* (2S,3S)-3-Hydroxy-2-methylbutanoyl-CoA <=> 2-Methylacetoacetyl-CoA. (2S,3S)-3-Hydroxy-2-methylbutanoyl-CoA + NAD+ <=> 2-Methylacetoacetyl-CoA + NADH + H+ (R04203, EC 1.1.1.35). Catalysed by 3-hydroxyacyl-CoA dehydrogenase / enoyl-CoA hydratase / 3-hydroxybutyryl-CoA epimerase: O1G22_07085.
* (2S,3S)-3-Hydroxy-2-methylbutanoyl-CoA <=> 2-Methylbut-2-enoyl-CoA. (2S,3S)-3-Hydroxy-2-methylbutanoyl-CoA <=> 2-Methylbut-2-enoyl-CoA + H2O (R04204, EC 4.2.1.17). Catalysed by enoyl-CoA hydratase: O1G22_13405; 3-hydroxyacyl-CoA dehydrogenase / enoyl-CoA hydratase / 3-hydroxybutyryl-CoA epimerase: O1G22_07085.
* 2-Octaprenyl-6-methoxy-1,4-benzoquinone <=> 2-Octaprenyl-3-methyl-6-methoxy-1,4-benzoquinone. 2-Octaprenyl-6-methoxy-1,4-benzoquinone + S-Adenosyl-L-methionine <=> 2-Octaprenyl-3-methyl-6-methoxy-1,4-benzoquinone + S-Adenosyl-L-homocysteine (R04990). Catalysed by demethylmenaquinone methyltransferase / 2-methoxy-6-polyprenyl-1,4-benzoquinol methylase: O1G22_17715.
* Ethanol <=> Acetaldehyde. Ethanol + 2 Ferricytochrome c <=> 2 Ferrocytochrome c + Acetaldehyde + 2 H+ (R05198, EC 1.1.2.8). Catalysed by alcohol dehydrogenase (cytochrome c): O1G22_09195.
* Diplopterol <=> Squalene. Squalene + H2O <=> Diplopterol (R07323, EC 4.2.1.129). Catalysed by squalene-hopene/tetraprenyl-beta-curcumene cyclase: shc (O1G22_06935).
* Butanoyl-CoA <=> Crotonoyl-CoA. Butanoyl-CoA + NADP+ <=> Crotonoyl-CoA + NADPH + H+ (R09738, EC 1.3.1.86). Catalysed by crotonyl-CoA reductase: ccrA (O1G22_08155).
* dTDP-6-deoxy-beta-L-talose <=> dTDP-L-rhamnose (R10279, EC 5.1.3.25). Catalysed by dTDP-L-rhamnose 4-epimerase: O1G22_36415, O1G22_38985.
* Very-long-chain acyl-CoA <=> Very-long-chain alpha-carboxyacyl-CoA. ATP + Very-long-chain acyl-CoA + HCO3- <=> ADP + Orthophosphate + Very-long-chain alpha-carboxyacyl-CoA (R13256, EC 6.4.1.-). Catalysed by acetyl-CoA/propionyl-CoA/long-chain acyl-CoA carboxylase, biotin carboxylase, biotin carboxyl carrier protein: O1G22_15885, O1G22_27460; propionyl-CoA/long-chain acyl-CoA carboxylase carboxyl transferase subunit: O1G22_15860; acyl-CoA carboxylase epsilon subunit: O1G22_15865.
* Links Very-long-chain acyl-[acyl-carrier protein] and Very-long-chain trans-2-enoyl-[acyl-carrier protein]. Very-long-chain acyl-[acyl-carrier protein] + NAD+ <=> Very-long-chain trans-2-enoyl-[acyl-carrier protein] + NADH + H+ (R13265, EC 1.3.1.118). Catalysed by meromycolic acid enoyl-[acyl-carrier protein] reductase: fabI.
* UDP-glucose <=> D-Glucose 1-phosphate. UTP + D-Glucose 1-phosphate <=> Diphosphate + UDP-glucose (R00289, EC 2.7.7.9). Catalysed by UTP--glucose-1-phosphate uridylyltransferase: galU (O1G22_12270), galU (O1G22_24490), galU (O1G22_35280).
* D-Fructose <=> D-Fructose 6-phosphate. ATP + D-Fructose <=> ADP + D-Fructose 6-phosphate (R00760, EC 2.7.1.4). Catalysed by fructokinase: O1G22_09040, O1G22_31670.
* Sucrose <=> D-Fructose. Sucrose + H2O <=> D-Fructose + D-Glucose (R00801, EC 3.2.1.20, 3.2.1.26). Catalysed by alpha-glucosidase: O1G22_03595, O1G22_20370, O1G22_24095, O1G22_29920, O1G22_31770, O1G22_34815; beta-fructofuranosidase: O1G22_38300.
* UDP-glucose <=> alpha,alpha'-Trehalose 6-phosphate. UDP-glucose + alpha-D-Glucose 6-phosphate <=> UDP + alpha,alpha'-Trehalose 6-phosphate (R02737, EC 2.4.1.15). Catalysed by trehalose 6-phosphate synthase: O1G22_23135.
* alpha,alpha'-Trehalose 6-phosphate <=> alpha,alpha-Trehalose. alpha,alpha'-Trehalose 6-phosphate + H2O <=> alpha,alpha-Trehalose + Orthophosphate (R02778, EC 3.1.3.12). Catalysed by trehalose 6-phosphate phosphatase: otsB (O1G22_23130).
* (S)-3-Methyl-2-oxopentanoic acid + Enzyme N6-(lipoyl)lysine <=> [Dihydrolipoyllysine-residue (2-methylpropanoyl)transferase] S-(2-methylbutanoyl)dihydrolipoyllysine + CO2 (R04225, EC 1.2.4.4). Catalysed by 2-oxoisovalerate dehydrogenase E1 component subunit alpha: pdhA (O1G22_20630), pdhA (O1G22_20690); 2-oxoisovalerate dehydrogenase E1 component subunit beta: O1G22_20625, O1G22_20685.
* Prephytoene diphosphate <=> all-trans-Phytoene + Diphosphate (R07270, EC 2.5.1.32). Catalysed by 15-cis-phytoene synthase: hpnD.
* Enzyme N6-(dihydrolipoyl)lysine + NAD+ <=> Enzyme N6-(lipoyl)lysine + NADH + H+ (R07618, EC 1.8.1.4). Catalysed by dihydrolipoyl dehydrogenase: lpdA.
* Long-chain acyl-[acyl-carrier protein] + NAD+ <=> Long-chain trans-2-enoyl-[acyl-carrier protein] + NADH + H+ (R13261, EC 1.3.1.118). Catalysed by meromycolic acid enoyl-[acyl-carrier protein] reductase: fabI.

## Other genes on the map
* ppdK (O1G22_28580): pyruvate, phosphate dikinase [K01006; EC 2.7.9.1]
* ppdK (O1G22_40420): pyruvate, phosphate dikinase [K01006; EC 2.7.9.1]

This pathway is Biosynthesis of secondary metabolites - Streptomyces camelliae.
KEGG pathway scaj01110

## Modules complete in this genome
* Valine/isoleucine biosynthesis, pyruvate => valine / 2-oxobutanoate => isoleucine (M00019)
* C10-C20 isoprenoid biosynthesis, bacteria (M00364)
* C10-C20 isoprenoid biosynthesis, archaea (M00365)
* Histidine biosynthesis, PRPP => histidine (M00026)
* Pantothenate biosynthesis, valine/L-aspartate => pantothenate (M00119)
* Threonine biosynthesis, aspartate => homoserine => threonine (M00018)
* C5 isoprenoid biosynthesis, mevalonate pathway (M00095)
* C5 isoprenoid biosynthesis, non-mevalonate pathway (M00096)
* Leucine biosynthesis, 2-oxoisovalerate => 2-oxoisocaproate (M00432)
* Siroheme biosynthesis, glutamyl-tRNA => siroheme (M00846)
* Ornithine-ammonia cycle (M00978)
